Caprolactam degradation - Acidovorax carolinensis P3
KEGG pathway acis00930
Organism: Acidovorax carolinensis P3 (Prokaryotes > Bacteria > Betaproteobacteria > Acidovorax)
Projected from a reference pathway through KEGG orthologs, so not all of it need apply to this organism.
Class: Metabolism > Xenobiotics biodegradation and metabolism

Reactions:
* epsilon-Caprolactone => 6-Hydroxyhexanoic acid. epsilon-Caprolactone + H2O <=> 6-Hydroxyhexanoic acid (R03751, EC 3.1.1.17). Catalysed by gluconolactonase: CBP35_12615.
* Adipyl-CoA => 5-Carboxy-2-pentenoyl-CoA. Adipyl-CoA + FAD <=> 5-Carboxy-2-pentenoyl-CoA + FADH2 (R06943, EC 1.3.99.-). Catalysed by acyl-CoA dehydrogenase: CBP35_18355.
* 5-Carboxy-2-pentenoyl-CoA => (3S)-3-Hydroxyadipyl-CoA. 5-Carboxy-2-pentenoyl-CoA + H2O <=> (3S)-3-Hydroxyadipyl-CoA (R06942, EC 4.2.1.17). Catalysed by enoyl-CoA hydratase: CBP35_14890.
